halo_metacycmodel_50 (Halo-GEM), a genome-scale metabolic model of an organism that the file does not name: subsystems with one or two reactions (part 5 of 6)

L-lysine biosynthesis V
1. [LysW]-L-2-aminoadipate 6-phosphate reductase (RXN-5183)
   C-terminal-L-glutamyl-gamma-L-alpha-aminoadipate 6-phosphate(4-) + NADPH + H+ → C-terminal-L-glutamyl-gamma-L-alpha-aminoadipate semialdehyde(2-) + NADP+ + phosphate  (system)
   Genes: g1903
2. 2-aminoadipatee:2-oxoglutarate aminotransferase;2-aminoadipate-2-oxoglutarate aminotransferase;L-2-aminoadipate aminotransferase;alpha-aminoadipate aminotransferase (2-AMINOADIPATE-AMINOTRANSFERASE-RXN), EC 2.6.1.39
   2-oxoglutarate + L-2-aminoadipate ⇌ 2-oxoadipate + L-glutamate  (system)
   Genes: g1229 or g1445 or g1449 or g1584 or g2826

limonene degradation III (to perillate)
1. limonene hydroxylase (RXN-11493)
   (4R)-limonene + NADH + oxygen + H+ → (4R)-perillyl alcohol + NAD+ + H2O  (system)
   Genes: g0909 or g0959 or g1318 or g1382 or g1664 or g1713 or g1997 or g2172 or g2307 or g3529
   Evidence: PMID 12743755

8-amino-7-oxononanoate biosynthesis II
1. 8-amino-7-oxononanoate synthase (RXN-11484), EC 2.3.1.47
   L-alanine + H+ + 7-Hydroxy-7-oxoheptanoyl-[acyl-carrier protein] → 8-amino-7-oxononanoate + Acyl carrier protein + CO2  (system)
   Genes: g2566

trans-zeatin biosynthesis
1. trans-zeatin riboside monophosphate phosphoribohydrolase (RXN-4314)
   trans-zeatin riboside monophosphate + H2O → ribose-5-phosphate + trans-zeatin  (system)
   Genes: g2332
   Evidence: PMID 17287810
2. N6-(Delta2-isopentenyl)-adenosine 5'-monophosphate phosphoribohydrolase (RXN-4313)
   N6-(Delta2-isopentenyl)-adenosine 5'-monophosphate + H2O → ribose-5-phosphate + N6-dimethylallyladenine  (system)
   Genes: g2332
   Evidence: PMID 17287810

N-end rule pathway I (prokaryotic)
1. leucyl-tRNAmdashprotein transferase (LEUCYLTRANSFERASE-RXN), EC 2.3.2.6
   Charged-LEU-tRNAs + (2S)-2,6-diammoniohexanoyl → L-leucyl-L-lysyl-Protein + LEU-tRNAs + H+  (system)
   Genes: g3085
2. leucyl-tRNAmdashprotein transferase (RXN-17846), EC 2.3.2.6
   Charged-LEU-tRNAs + (2S)-5-{[amino(iminio)methyl]amino}-2-ammoniopentanoyl → L-leucyl-L-arginyl-Protein + LEU-tRNAs + H+  (system)
   Genes: g3085

cis-zeatin biosynthesis
1. tRNA dimethylallyltransferase (RXN0-6274), EC 2.5.1.75
   dimethylallyl diphosphate + 16S -rRNA adenine → 2-methylthio-N-dimethylallyladenosine37 in tRNA + diphosphate  (system)
   Genes: g0431

L-asparagine biosynthesis III (tRNA-dependent)
1. anspartyl-tRNA(Asn) amidotransferase;glutamyl-tRNAGln amidotransferase (6.3.5.6-RXN), EC 6.3.5.6
   ATP + L-glutamine + L-aspartyl-tRNAAsn + H2O → ADP + Charged-ASN-tRNAs + L-glutamate + H+ + phosphate  (system)
   Genes: g0410 or g0411 or g0412

3-oxoadipate degradation
1. beta-ketoadipyl-CoA thiolase;3-oxoadipyl-CoA thiolase;beta-ketoadipyl CoA thiolase;succinyl-CoA:acetyl-CoA C-succinyltransferase (RXN-3641), EC 2.3.1.174
   3-oxoadipyl-CoA + coenzyme A → acetyl-CoA + succinyl-CoA  (system)
   Genes: g1632

formaldehyde oxidation II (glutathione-dependent)
1. hydroxymethylglutathione dehydrogenase;NAD- and glutathione-dependent formaldehyde dehydrogenase;S-hydroxymethyl-glutathione dehydrogenase;S-(hydroxymethyl)glutathione dehydrogenase (RXN-2962), EC 1.1.1.284
   NAD(P)+ + S-(hydroxymethyl)glutathione → S-formylglutathione + NADH-P-OR-NOP + H+  (system)
   Genes: g0971
2. S-formylglutathione hydrolase (S-FORMYLGLUTATHIONE-HYDROLASE-RXN), EC 3.1.2.12
   S-formylglutathione + H2O → formate + glutathione + H+  (system)
   Genes: g0970

nitrate reduction VIIIb (dissimilatory)
1. NADH:ubiquinone oxidoreductase 1 (external);NADH:ubiquinone oxidoreductase (internal);NADH:ubiquinone oxidoreductase 2 (external) (RXN0-5330), EC 1.6.5.9
   NADH + H+ + UQ → NAD+ + UQH2  (system)
   Genes: g2493 or g3198
2. ubiquinol:nitrate oxidoreductase (RXN0-7124), EC 1.7.5.1
   nitrate + UQH2 → nitrite + UQ + H2O  (system)
   Genes: g0148

NADH to cytochrome bo oxidase electron transfer II
1. NADH:ubiquinone oxidoreductase 1 (external);NADH:ubiquinone oxidoreductase (internal);NADH:ubiquinone oxidoreductase 2 (external) (RXN0-5330), EC 1.6.5.9
   NADH + H+ + UQ → NAD+ + UQH2  (system)
   Genes: g2493 or g3198
2. ubiquinol oxidase (H+-transporting) (RXN0-5268)
   oxygen + 2 UQH2 → 2 UQ + 2 H2O  (system)
   Genes: g2895 or g2896 or g2897 or g2898

NADH to cytochrome bd oxidase electron transfer II
1. NADH:ubiquinone oxidoreductase 1 (external);NADH:ubiquinone oxidoreductase (internal);NADH:ubiquinone oxidoreductase 2 (external) (RXN0-5330), EC 1.6.5.9
   NADH + H+ + UQ → NAD+ + UQH2  (system)
   Genes: g2493 or g3198
2. cytochrome bd-II terminal oxidase;cytochrome bd-I ubiquinol oxidase (RXN0-5266)
   oxygen + 2 UQH2 → 2 UQ + 2 H2O  (system)
   Genes: g3707 or g3829 or g3830

phosphatidylcholine biosynthesis V
1. phosphatidylethanolamine N-methyltransferase (2.1.1.17-RXN), EC 2.1.1.17
   L-1-PHOSPHATIDYL-ETHANOLAMINE + S-Adenosyl-L-methionine → S-adenosyl-L-homocysteine + CPD-405 + H+  (system)
   Genes: g2554

glycerol-3-phosphate to cytochrome bo oxidase electron transfer
1. ubiquinol oxidase (H+-transporting) (RXN0-5268)
   oxygen + 2 UQH2 → 2 UQ + 2 H2O  (system)
   Genes: g2895 or g2896 or g2897 or g2898

D-lactate to cytochrome bo oxidase electron transfer
1. ubiquinol oxidase (H+-transporting) (RXN0-5268)
   oxygen + 2 UQH2 → 2 UQ + 2 H2O  (system)
   Genes: g2895 or g2896 or g2897 or g2898

pyruvate to cytochrome bo oxidase electron transfer
1. ubiquinol oxidase (H+-transporting) (RXN0-5268)
   oxygen + 2 UQH2 → 2 UQ + 2 H2O  (system)
   Genes: g2895 or g2896 or g2897 or g2898

NADH to cytochrome bo oxidase electron transfer I
1. ubiquinol oxidase (H+-transporting) (RXN0-5268)
   oxygen + 2 UQH2 → 2 UQ + 2 H2O  (system)
   Genes: g2895 or g2896 or g2897 or g2898
2. NADH:ubiquinone oxidoreductase (H+-transporting);NADH dehydrogenase;NADH-ubiquinone oxidoreductase;proton-translocating NADH-quinone oxidoreductase (NADH-DEHYDROG-A-RXN), EC 7.1.1.2
   NADH + H+ + UQ ⇌ NAD+ + UQH2  (system)
   Genes: g0698 or g1995

succinate to cytochrome bo oxidase electron transfer
1. ubiquinol oxidase (H+-transporting) (RXN0-5268)
   oxygen + 2 UQH2 → 2 UQ + 2 H2O  (system)
   Genes: g2895 or g2896 or g2897 or g2898
2. succinate dehydrogenase (ubiquinone);succinate:quinone oxidoreductase;succinate-ubiquinone reductase (SUCCINATE-DEHYDROGENASE-UBIQUINONE-RXN), EC 1.3.5.1
   succinate + UQ → fumarate + UQH2  (system)
   Genes: g3027 or g3028 or g3029 or g3030

staurosporine biosynthesis
1. 3'-O-demethyl-staurosporine methyltransferase (2.1.1.139-RXN), EC 2.1.1.139
   3'-O-demethyl-staurosporine + S-Adenosyl-L-methionine → S-adenosyl-L-homocysteine + H+ + staurosporine  (system)
   Genes: g0258

syringate degradation
1. 2-pyrone-4,6-dicarboxylate hydrolase (RXN-2462), EC 3.1.1.57
   2-pyrone-4,6-dicarboxylate + H2O → (1E)-4-oxobut-1-ene-1,2,4-tricarboxylate + H+  (system)
   Genes: g3212
2. oxaloacetate beta-decarboxylase;oxaloacetate decarboxylase (OXALODECARB-RXN), EC 4.1.1.112
   oxaloacetate + H+ → CO2 + pyruvate  (system)
   Genes: g3429

gallate degradation II
1. 2-pyrone-4,6-dicarboxylate hydrolase (RXN-2462), EC 3.1.1.57
   2-pyrone-4,6-dicarboxylate + H2O → (1E)-4-oxobut-1-ene-1,2,4-tricarboxylate + H+  (system)
   Genes: g3212

methylgallate degradation
1. 2-pyrone-4,6-dicarboxylate hydrolase (RXN-2462), EC 3.1.1.57
   2-pyrone-4,6-dicarboxylate + H2O → (1E)-4-oxobut-1-ene-1,2,4-tricarboxylate + H+  (system)
   Genes: g3212
2. oxaloacetate beta-decarboxylase;oxaloacetate decarboxylase (OXALODECARB-RXN), EC 4.1.1.112
   oxaloacetate + H+ → CO2 + pyruvate  (system)
   Genes: g3429

protocatechuate degradation I (meta-cleavage pathway)
1. 2-pyrone-4,6-dicarboxylate hydrolase (RXN-2462), EC 3.1.1.57
   2-pyrone-4,6-dicarboxylate + H2O → (1E)-4-oxobut-1-ene-1,2,4-tricarboxylate + H+  (system)
   Genes: g3212
2. oxaloacetate beta-decarboxylase;oxaloacetate decarboxylase (OXALODECARB-RXN), EC 4.1.1.112
   oxaloacetate + H+ → CO2 + pyruvate  (system)
   Genes: g3429

N-end rule pathway II (prokaryotic)
1. leucylD,E-transferase (RXN-17898), EC 2.3.2.29
   Charged-LEU-tRNAs + (2S)-2-ammonio-4-carboxylatobutanoyl → LEU-tRNAs + L-leucyl-L-glutamyl-[protein] + H+  (system)
   Genes: g3084
2. leucylD,E-transferase (RXN-17899), EC 2.3.2.29
   Charged-LEU-tRNAs + (2S)-2-ammonio-3-carboxylatopropanoyl → LEU-tRNAs + L-leucyl-L-aspartyl-[protein] + H+  (system)
   Genes: g3084

L-homomethionine biosynthesis
1. 2-oxo-5-methylthiopentanoate aminotransferase (RXN-2205)
   5-(methylsulfanyl)-2-oxopentanoate + Amino-Acids-20 ⇌ 2-Oxo-carboxylates + L-homomethionine  (system)
   Genes: g2530

2-hydroxyparaconate and itatartarate biosynthesis
1. 2-hydroxyparaconate dioxygenase (RXN-19904)
   2-hydroxyparaconate + oxygen → itatartarate + 2 H+  (system)
   Genes: g2958

phosphopantothenate biosynthesis III (archaebacteria)
1. 2-dehydropantoate 2-reductase (2-DEHYDROPANTOATE-REDUCT-RXN), EC 1.1.1.169
   2-dehydropantoate + NADPH + H+ → (R)-pantoate + NADP+  (system)
   Genes: g0241

L-lysine biosynthesis IV
1. 2-aminoadipatee:2-oxoglutarate aminotransferase;2-aminoadipate-2-oxoglutarate aminotransferase;L-2-aminoadipate aminotransferase;alpha-aminoadipate aminotransferase (2-AMINOADIPATE-AMINOTRANSFERASE-RXN), EC 2.6.1.39
   2-oxoglutarate + L-2-aminoadipate ⇌ 2-oxoadipate + L-glutamate  (system)
   Genes: g1229 or g1445 or g1449 or g1584 or g2826

L-lysine degradation XI (mammalian)
1. alpha-aminoadipic semialdehyde dehydrogenase (1.2.1.31-RXN), EC 1.2.1.31
   (S)-2-amino-6-oxohexanoate + NAD(P)+ + H2O → L-2-aminoadipate + NADH-P-OR-NOP + 2 H+  (system)
   Genes: g1600
2. 2-aminoadipatee:2-oxoglutarate aminotransferase;2-aminoadipate-2-oxoglutarate aminotransferase;L-2-aminoadipate aminotransferase;alpha-aminoadipate aminotransferase (2-AMINOADIPATE-AMINOTRANSFERASE-RXN), EC 2.6.1.39
   2-oxoglutarate + L-2-aminoadipate ⇌ 2-oxoadipate + L-glutamate  (system)
   Genes: g1229 or g1445 or g1449 or g1584 or g2826

fructose degradation
1. 1-phosphofructokinase (1PFRUCTPHOSN-RXN), EC 2.7.1.56
   ATP + beta-D-fructofuranose 1-phosphate → ADP + beta-D-fructose 1,6-bisphosphate + H+  (system)
   Genes: g3396

aerobic respiration III (alternative oxidase pathway)
1. NADH:ubiquinone oxidoreductase (H+-transporting);NADH dehydrogenase;NADH-ubiquinone oxidoreductase;proton-translocating NADH-quinone oxidoreductase (NADH-DEHYDROG-A-RXN), EC 7.1.1.2
   NADH + H+ + UQ ⇌ NAD+ + UQH2  (system)
   Genes: g0698 or g1995
2. succinate dehydrogenase (ubiquinone);succinate:quinone oxidoreductase;succinate-ubiquinone reductase (SUCCINATE-DEHYDROGENASE-UBIQUINONE-RXN), EC 1.3.5.1
   succinate + UQ → fumarate + UQH2  (system)
   Genes: g3027 or g3028 or g3029 or g3030

NADH to cytochrome bd oxidase electron transfer I
1. NADH:ubiquinone oxidoreductase (H+-transporting);NADH dehydrogenase;NADH-ubiquinone oxidoreductase;proton-translocating NADH-quinone oxidoreductase (NADH-DEHYDROG-A-RXN), EC 7.1.1.2
   NADH + H+ + UQ ⇌ NAD+ + UQH2  (system)
   Genes: g0698 or g1995
2. cytochrome bd-II terminal oxidase;cytochrome bd-I ubiquinol oxidase (RXN0-5266)
   oxygen + 2 UQH2 → 2 UQ + 2 H2O  (system)
   Genes: g3707 or g3829 or g3830

ascorbate recycling (cytosolic)
1. dehydroascorbate reductase (1.8.5.1-RXN), EC 1.8.5.1
   2 glutathione + L-dehydro-ascorbate → L-ascorbate + glutathione disulfide + H+  (system)
   Genes: g0371

ascorbate glutathione cycle
1. dehydroascorbate reductase (1.8.5.1-RXN), EC 1.8.5.1
   2 glutathione + L-dehydro-ascorbate → L-ascorbate + glutathione disulfide + H+  (system)
   Genes: g0371

butanol and isobutanol biosynthesis (engineered)
1. glycine oxidase/deaminase (1.4.3.19-RXN), EC 1.4.3.19
   glycine + oxygen + H2O → ammonium + glyoxylate + hydrogen peroxide  (system)
   Genes: g1293

2,4,5-trichlorophenoxyacetate degradation
1. hydroxybenzoquinone reductase;2-hydroxy-1,4-benzoquinone reductase (1.6.5.7-RXN), EC 1.6.5.7
   2-hydroxy-1,4-benzoquinone + NADH + 2 H+ → hydroxyquinol + NAD+  (system)
   Genes: g3847

arsenate detoxification III (mycothiol)
1. mycothiol-arsenate ligase (RXN-11187), EC 2.8.4.2
   arsenate + mycothiol → mycothiol-arsenate conjugate + H2O  (system)
   Genes: g3276

superpathway of glycolysis, pyruvate dehydrogenase, TCA, and glyoxylate bypass
1. pyruvate dehydrogenase (PYRUVDEH-RXN)
   coenzyme A + NAD+ + pyruvate → acetyl-CoA + CO2 + NADH  (system)
   Genes: g1135 or g1136 or g1137 or g3033 or g3360

pyruvate fermentation to acetate V
1. pyruvate dehydrogenase (PYRUVDEH-RXN)
   coenzyme A + NAD+ + pyruvate → acetyl-CoA + CO2 + NADH  (system)
   Genes: g1135 or g1136 or g1137 or g3033 or g3360
2. succinyl-CoA synthetase (ADP-forming);succinate-CoA ligase;Succinyl-CoA ligase;succinyl-CoA ligase (SUCCCOASYN-RXN), EC 6.2.1.5
   ATP + coenzyme A + succinate ⇌ ADP + phosphate + succinyl-CoA  (system)
   Genes: g3034 or g3035

L-glutamine degradation II
1. L-glutamate:NADP+ oxidoreductase (transaminating);glutamate synthase (GLUTAMATESYN-RXN), EC 1.4.1.13
   2-oxoglutarate + L-glutamine + NADPH + H+ → 2 L-glutamate + NADP+  (system)
   Genes: g2685 or g2686 or g2687

L-glutamate biosynthesis I
1. L-glutamate:NADP+ oxidoreductase (transaminating);glutamate synthase (GLUTAMATESYN-RXN), EC 1.4.1.13
   2-oxoglutarate + L-glutamine + NADPH + H+ → 2 L-glutamate + NADP+  (system)
   Genes: g2685 or g2686 or g2687

oxalate degradation VI
1. NAD-dependent formate dehydrogenase;NAD+-dependent formate dehydrogenase (1.2.1.2-RXN), EC 1.17.1.9
   formate + NAD+ ⇌ CO2 + NADH  (system)
   Genes: g2352 or g2354

oxalate degradation III
1. NAD-dependent formate dehydrogenase;NAD+-dependent formate dehydrogenase (1.2.1.2-RXN), EC 1.17.1.9
   formate + NAD+ ⇌ CO2 + NADH  (system)
   Genes: g2352 or g2354

formate oxidation to CO2
1. NAD-dependent formate dehydrogenase;NAD+-dependent formate dehydrogenase (1.2.1.2-RXN), EC 1.17.1.9
   formate + NAD+ ⇌ CO2 + NADH  (system)
   Genes: g2352 or g2354

ATP biosynthesis
1. ATP synthase;H+-translocating V-ATPase;ATP hydrolase (ATPSYN-RXN), EC 7.1.2.2
   ATP + H2O ⇌ ADP + H+ + phosphate  (system)
   Genes: g1886 or g1887 or g1888 or g1890 or g1891 or g2030

mycolyl-arabinogalactan-peptidoglycan complex biosynthesis
1. decaprenylphospho-beta-D-ribofuranose 2-dehydrogenase (RXN-11080), EC 1.1.98.3
   trans,octacis-decaprenylphospho-beta-D-ribofuranose + FAD + H+ → trans,octacis-decaprenylphospho-beta-D-erythro-pentofuranosid-2-ulose + FADH2  (system)
   Genes: g3204

adenosylcobalamin salvage from cobalamin
1. cob(II)alamin reductase (RXN-19334)
   2 CPD-20904 + Reduced-Flavoproteins → 2 CPD-20905 + Oxidized-Flavoproteins + 2 H+  (system)
   Genes: g0051

long chain fatty acid ester synthesis (engineered)
1. ethanol dehydrogenase;alcohol dehydrogenase (RXN-11039), EC 1.1.5.5
   acetaldehyde + UQH2 → ethanol + UQ  (system)
   Genes: g1556

5-methylbenzimidazolyl adenosylcobamide biosynthesis from adenosylcobinamide-GDP
1. icotinate-nucleotide--benzimidazole phosphoribosyltransferase (RXN-19306), EC 2.4.2.21
   5-methylbenzimidazole + beta-nicotinate D-ribonucleotide → 5-methylbenzimidazole ribotide phosphate + nicotinate + H+  (system)
   Genes: g3435
   Evidence: PMID 26246619

5-methoxybenzimidazolyl adenosylcobamide biosynthesis from adenosylcobinamide-GDP
1. adenosylcobinamide-GDP 5-methoxybenzimidazole ribotide phosphate transferase (RXN-19304), EC 2.7.8.26
   adenosylcobinamide-GDP + 5-methoxybenzimidazole ribotide phosphate → Coalpha-[alpha-(5-methoxybenzimidazolyl)]-Cobeta-adenosylcobamide 5'-phosphate + GMP + H+  (system)
   Genes: g3440

methyl ketone biosynthesis (engineered)
1. acyl-CoA oxidase;acyl coA oxidase;fatty acyl-CoA oxidase;fatty-acyl coenzyme A oxidase;acyl-coenzyme A oxidase;branched chain fatty acyl-CoA oxidase (RXN-11026), EC 1.3.3.6
   oxygen + Saturated-Fatty-Acyl-CoA → hydrogen peroxide + trans-2,3-dehydroacyl-CoA  (system)
   Genes: g2671

fatty acid beta-oxidation (peroxisome, yeast)
1. acyl-CoA oxidase;acyl coA oxidase;fatty acyl-CoA oxidase;fatty-acyl coenzyme A oxidase;acyl-coenzyme A oxidase;branched chain fatty acyl-CoA oxidase (RXN-11026), EC 1.3.3.6
   oxygen + Saturated-Fatty-Acyl-CoA → hydrogen peroxide + trans-2,3-dehydroacyl-CoA  (system)
   Genes: g2671

fatty acid beta-oxidation VI (peroxisome)
1. acyl-CoA oxidase;acyl coA oxidase;fatty acyl-CoA oxidase;fatty-acyl coenzyme A oxidase;acyl-coenzyme A oxidase;branched chain fatty acyl-CoA oxidase (RXN-11026), EC 1.3.3.6
   oxygen + Saturated-Fatty-Acyl-CoA → hydrogen peroxide + trans-2,3-dehydroacyl-CoA  (system)
   Genes: g2671

fatty acid beta-oxidation II (peroxisome)
1. acyl-CoA oxidase;acyl coA oxidase;fatty acyl-CoA oxidase;fatty-acyl coenzyme A oxidase;acyl-coenzyme A oxidase;branched chain fatty acyl-CoA oxidase (RXN-11026), EC 1.3.3.6
   oxygen + Saturated-Fatty-Acyl-CoA → hydrogen peroxide + trans-2,3-dehydroacyl-CoA  (system)
   Genes: g2671

L-tryptophan degradation XII (Geobacillus)
1. 3-hydroxyanthranilate 3,4-dioxygenase (1.13.11.6-RXN), EC 1.13.11.6
   3-hydroxyanthranilate + oxygen → 2-amino-3-carboxymuconate-6-semialdehyde + H+  (system)
   Genes: g2375

alcaligin biosynthesis
1. putrescine N-hydroxylase (RXN-11006)
   NADPH + oxygen + putrescine → N-hydroxyputrescine + NADP+ + H2O  (system)
   Genes: g1671
   Evidence: PMID 18630910

putrebactin biosynthesis
1. putrescine N-hydroxylase (RXN-11006)
   NADPH + oxygen + putrescine → N-hydroxyputrescine + NADP+ + H2O  (system)
   Genes: g1671
   Evidence: PMID 18630910

tabtoxinine-beta-lactam biosynthesis
1. beta-tabtoxin peptidase (RXN-19255)
   beta-tabtoxin + H2O → tabtoxinine-beta-lactam + L-threonine  (system)
   Genes: g1611
   Evidence: PMID 22994681

desferrioxamine E biosynthesis
1. hydroxycadaverine acyl transferase;hydroxycadaverine succinyl-transferase (RXN-10996)
   N-hydroxycadaverine + succinyl-CoA → coenzyme A + N-hydroxy-N-succinylcadaverine  (system)
   Genes: g1673
   Evidence: PMID 15600304
2. lysine decarboxylase;L-lysine decarboxylase (LYSDECARBOX-RXN), EC 4.1.1.18
   L-lysine + H+ → cadaverine + CO2  (system)
   Genes: g1670

desferrioxamine B biosynthesis
1. hydroxycadaverine acyl transferase;hydroxycadaverine succinyl-transferase (RXN-10996)
   N-hydroxycadaverine + succinyl-CoA → coenzyme A + N-hydroxy-N-succinylcadaverine  (system)
   Genes: g1673
   Evidence: PMID 15600304
2. lysine decarboxylase;L-lysine decarboxylase (LYSDECARBOX-RXN), EC 4.1.1.18
   L-lysine + H+ → cadaverine + CO2  (system)
   Genes: g1670

D-malate degradation
1. D-malate dehydrogenase (decarboxylating) (1.1.1.83-RXN), EC 1.1.1.83
   (R)-malate + NAD+ → CO2 + NADH + pyruvate  (system)
   Genes: g0731

L-malate degradation II
1. malic enzyme (NAD);malate dehydrogenase;malate dehydrogenase, NAD-requiring;NAD+-dependent malate dehydrogenase (1.1.1.39-RXN), EC 1.1.1.38
   (S)-malate + NAD+ → CO2 + NADH + pyruvate  (system)
   Genes: g1298

L-carnitine degradation III
1. malic enzyme (NAD);malate dehydrogenase;malate dehydrogenase, NAD-requiring;NAD+-dependent malate dehydrogenase (1.1.1.39-RXN), EC 1.1.1.38
   (S)-malate + NAD+ → CO2 + NADH + pyruvate  (system)
   Genes: g1298

nicotinate degradation III
1. 2-(hydroxymethyl)glutarate dehydrogenase (1.1.1.291-RXN), EC 1.1.1.291
   (S)-2-formylglutarate + NADH + H+ → (S)-2-hydroxymethylglutarate + NAD+  (system)
   Genes: g3025
2. 3-methylitaconate Delta-isomerase (METHYLITACONATE-DELTA-ISOMERASE-RXN), EC 5.3.3.6
   (R)-3-methylitaconate → dimethylmaleate  (system)
   Genes: g3231

lauryl-hydroxychlorobactene glucoside biosynthesis
1. hydroxychlorobactene glucosyltransferase (RXN-19139)
   UDP-alpha-D-glucose + 1-hydroxychlorobactene → hydroxychlorobactene glucoside + H+ + UDP  (system)
   Genes: g1387

guaiacylglycerol-beta-guaiacyl ether degradation
1. (+)-(betaS)-MPHPV beta-etherase (RXN-10902)
   (2S)-3-hydroxy-1-(4-hydroxy-3-methoxyphenyl)-2-(2-methoxyphenoxy)propan-1-one + glutathione → (2S)-2-(glutathion-S-yl)-3-hydroxy-1-(4-hydroxy-3-methoxyphenyl)propan-1-one + guaiacol  (system)
   Genes: g1088
   Evidence: PMID 19542348

fermentation to 2-methylbutanoate
1. 2-methylacetoacetyl-coenzyme A reductase;3-hydroxy-2-methylbutyryl-CoA dehydrogenase (1.1.1.178-RXN), EC 1.1.1.178
   (2S,3S)-3-hydroxy-2-methylbutanoyl-CoA + NAD+ ⇌ 2-methylacetoacetyl-CoA + NADH + H+  (system)
   Genes: g3283

UDP-N-acetyl-alpha-D-galactosaminuronate biosynthesis
1. UDP-N-acetyl-alpha-D-glucosamine 6-dehydrogenase;UDP-N-acetylglucosamine 6-dehydrogenase (1.1.1.136-RXN), EC 1.1.1.136
   2 NAD+ + UDP-N-acetyl-alpha-D-glucosamine + H2O → 2 NADH + 3 H+ + UDP-N-acetyl-alpha-D-glucosaminouronate  (system)
   Genes: g0567

UDP-2,3-diacetamido-2,3-dideoxy-alpha-D-mannuronate biosynthesis
1. UDP-N-acetyl-alpha-D-glucosamine 6-dehydrogenase;UDP-N-acetylglucosamine 6-dehydrogenase (1.1.1.136-RXN), EC 1.1.1.136
   2 NAD+ + UDP-N-acetyl-alpha-D-glucosamine + H2O → 2 NADH + 3 H+ + UDP-N-acetyl-alpha-D-glucosaminouronate  (system)
   Genes: g0567

glycerol-3-phosphate to fumarate electron transfer
1. fumarate reductase (R601-RXN), EC 1.3.5.4
   fumarate + MQH2 ⇌ Menaquinones + succinate  (system)
   Genes: g0134 or g0135 or g0136 or g0137
2. glycerol-3-phosphate dehydrogenase, anaerobic (RXN-15740), EC 1.1.5.3
   sn-glycerol 3-phosphate + Menaquinones → glycerone phosphate + MQH2  (system)
   Genes: g1602

hydrogen to fumarate electron transfer
1. fumarate reductase (R601-RXN), EC 1.3.5.4
   fumarate + MQH2 ⇌ Menaquinones + succinate  (system)
   Genes: g0134 or g0135 or g0136 or g0137

NADH to fumarate electron transfer
1. fumarate reductase (R601-RXN), EC 1.3.5.4
   fumarate + MQH2 ⇌ Menaquinones + succinate  (system)
   Genes: g0134 or g0135 or g0136 or g0137
2. NADH:menaquinone oxidoreductase (H+-transporting) (RXN0-5388)
   Menaquinones + NADH + H+ → MQH2 + NAD+  (system)
   Genes: g0698

nitrate reduction IX (dissimilatory)
1. nitrate reductase;menaquinol:nitrate oxidoreductase (RXN0-3501), EC 1.7.5.1
   MQH2 + nitrate → Menaquinones + nitrite + H2O  (system)
   Genes: g0145 or g0148
2. glycerol-3-phosphate dehydrogenase, anaerobic (RXN-15740), EC 1.1.5.3
   sn-glycerol 3-phosphate + Menaquinones → glycerone phosphate + MQH2  (system)
   Genes: g1602

nitrate reduction VIII (dissimilatory)
1. nitrate reductase;menaquinol:nitrate oxidoreductase (RXN0-3501), EC 1.7.5.1
   MQH2 + nitrate → Menaquinones + nitrite + H2O  (system)
   Genes: g0145 or g0148
2. NADH:menaquinone oxidoreductase (H+-transporting) (RXN0-5388)
   Menaquinones + NADH + H+ → MQH2 + NAD+  (system)
   Genes: g0698

nitrate reduction III (dissimilatory)
1. nitrate reductase;menaquinol:nitrate oxidoreductase (RXN0-3501), EC 1.7.5.1
   MQH2 + nitrate → Menaquinones + nitrite + H2O  (system)
   Genes: g0145 or g0148

glycerol-3-phosphate shuttle
1. glycerol-3-phosphate dehydrogenase (RXN-15745), EC 1.1.5.3
   ETR-Quinones + sn-glycerol 3-phosphate → glycerone phosphate + ETR-Quinols  (system)
   Genes: g0172

penicillin G and penicillin V biosynthesis
1. phenylacetate-CoA ligase;phenylacetyl-CoA ligase (RXN-10819), EC 6.2.1.30
   ATP + coenzyme A + phenylacetate → AMP + phenylacetyl-CoA + diphosphate  (system)
   Genes: g1633

phenylacetate degradation II (anaerobic)
1. phenylacetate-CoA ligase;phenylacetyl-CoA ligase (RXN-10819), EC 6.2.1.30
   ATP + coenzyme A + phenylacetate → AMP + phenylacetyl-CoA + diphosphate  (system)
   Genes: g1633

L-phenylalanine degradation IV (mammalian, via side chain)
1. phenylacetate-CoA ligase;phenylacetyl-CoA ligase (RXN-10819), EC 6.2.1.30
   ATP + coenzyme A + phenylacetate → AMP + phenylacetyl-CoA + diphosphate  (system)
   Genes: g1633

phosphatidylglycerol degradation
1. phosphatidylglycerol phospholipase C (RXN-10807)
   L-1-PHOSPHATIDYL-GLYCEROL + H2O → 1,2-Diacyl-sn-glycerol + sn-glycerol 3-phosphate + H+  (system)
   Genes: g0177
   Evidence: PMID 18434318

NADH to hydrogen peroxide electron transfer
1. NADH:menaquinone oxidoreductase (H+-transporting) (RXN0-5388)
   Menaquinones + NADH + H+ → MQH2 + NAD+  (system)
   Genes: g0698

NADH to trimethylamine N-oxide electron transfer
1. NADH:menaquinone oxidoreductase (H+-transporting) (RXN0-5388)
   Menaquinones + NADH + H+ → MQH2 + NAD+  (system)
   Genes: g0698

NADH to dimethyl sulfoxide electron transfer
1. NADH:menaquinone oxidoreductase (H+-transporting) (RXN0-5388)
   Menaquinones + NADH + H+ → MQH2 + NAD+  (system)
   Genes: g0698

nitrate reduction I (denitrification)
1. nitrate:nitrite antiporter (TRANS-RXN0-239)
   →
   Genes: g0157

nitrate reduction VII (denitrification)
1. nitrate:nitrite antiporter (TRANS-RXN0-239)
   →
   Genes: g0157

heme degradation V
1. anaerobilin beta-reductase (RXN-18464)
   anaerobilin + NADPH + H+ → beta-anaerubin + NADP+  (system)
   Genes: g0790
2. anaerobilin delta-reductase (RXN-18463)
   anaerobilin + NADPH + H+ → delta-anaerubin + NADP+  (system)
   Genes: g0790

pyruvate to cytochrome bd oxidase electron transfer
1. cytochrome bd-II terminal oxidase;cytochrome bd-I ubiquinol oxidase (RXN0-5266)
   oxygen + 2 UQH2 → 2 UQ + 2 H2O  (system)
   Genes: g3707 or g3829 or g3830

succinate to cytochrome bd oxidase electron transfer
1. cytochrome bd-II terminal oxidase;cytochrome bd-I ubiquinol oxidase (RXN0-5266)
   oxygen + 2 UQH2 → 2 UQ + 2 H2O  (system)
   Genes: g3707 or g3829 or g3830
2. succinate dehydrogenase (ubiquinone);succinate:quinone oxidoreductase;succinate-ubiquinone reductase (SUCCINATE-DEHYDROGENASE-UBIQUINONE-RXN), EC 1.3.5.1
   succinate + UQ → fumarate + UQH2  (system)
   Genes: g3027 or g3028 or g3029 or g3030

gentisate degradation I
1. 3-fumarylpyruvate hydrolase (RXN-10445), EC 3.7.1.20
   3-fumarylpyruvate + H2O → fumarate + H+ + pyruvate  (system)
   Genes: g1252
   Evidence: PMID 2256782

5-nitroanthranilate degradation
1. 3-fumarylpyruvate hydrolase (RXN-10445), EC 3.7.1.20
   3-fumarylpyruvate + H2O → fumarate + H+ + pyruvate  (system)
   Genes: g1252
   Evidence: PMID 2256782

indolmycin biosynthesis
1. tryptophanmdashpyruvate aminotransferase;L-tryptophan:pyruvate aminotransferase (RXN-10139), EC 2.6.1.99
   pyruvate + L-tryptophan ⇌ (indol-3-yl)pyruvate + L-alanine  (system)
   Genes: g1277 or g2636
   Evidence: PMID 18394996

indole-3-acetate biosynthesis I
1. tryptophanmdashpyruvate aminotransferase;L-tryptophan:pyruvate aminotransferase (RXN-10139), EC 2.6.1.99
   pyruvate + L-tryptophan ⇌ (indol-3-yl)pyruvate + L-alanine  (system)
   Genes: g1277 or g2636
   Evidence: PMID 18394996

teichuronic acid biosynthesis (B. subtilis 168)
1. UDP-GalNAc:alpha-D-GalNAc-diphosphoundecaprenol alpha-1,6-N-acetylgalactosaminyltransferase (RXN-18065)
   UDP-N-acetyl-alpha-D-galactosamine + N-acetyl-alpha-D-galactosaminyldiphospho-ditrans,octacis-undecaprenol → N-acetyl-alpha-D-galactosaminyl-(1rarr6)-N-acetyl-alpha-D-galactosaminyl-diphospho-ditrans,octacis-undecaprenol + H+ + UDP  (system)
   Genes: g1353
2. UDP-glucose 6-dehydrogenase;UDP-glucose dehydrogenase (UGD-RXN), EC 1.1.1.22
   UDP-alpha-D-glucose + 2 NAD+ + H2O → 2 NADH + 3 H+ + UDP-alpha-D-glucuronate  (system)
   Genes: g0546 or g3883

glucose degradation (oxidative)
1. glucose dehydrogenase;D-glucose dehydrogenase (RXN0-6373), EC 1.1.5.2
   D-Glucose + UQ → D-glucono-1,5-lactone + UQH2  (system)
   Genes: g2799

L-ascorbate biosynthesis VI (engineered pathway)
1. glucose dehydrogenase;D-glucose dehydrogenase (RXN0-6373), EC 1.1.5.2
   D-Glucose + UQ → D-glucono-1,5-lactone + UQH2  (system)
   Genes: g2799

poly(ribitol phosphate) wall teichoic acid biosynthesis I (B. subtilis)
1. teichoic acid transporter (RXN-18029)
   ATP + H2O → ADP + H+ + phosphate  (system)
   Genes: g0575
2. UDP-N-acetylglucosamine 2-epimerase;UDP-N-acetyl glucosamine 2-epimerase (UDPGLCNACEPIM-RXN), EC 5.1.3.14
   UDP-N-acetyl-alpha-D-glucosamine ⇌ UDP-N-acetyl-alpha-D-mannosamine  (system)
   Genes: g0561

roseoflavin biosynthesis
1. riboflavin kinase (RIBOFLAVINKIN-RXN), EC 2.7.1.26
   ATP + riboflavin → ADP + FMN + H+  (system)
   Genes: g1339

oleandomycin activation/inactivation
1. glucosyl-oleandomycin-exporting ATPase (TRANS-RXN-220), EC 7.6.2.2
   ATP + H2O → ADP + H+ + phosphate  (system)
   Genes: g0683 or g1484 or g1791 or g3301

glycerol-3-phosphate to hydrogen peroxide electron transport
1. glycerol-3-phosphate dehydrogenase, anaerobic (RXN-15740), EC 1.1.5.3
   sn-glycerol 3-phosphate + Menaquinones → glycerone phosphate + MQH2  (system)
   Genes: g1602

glyphosate degradation II
1. glyphosate oxidase (RXN-17951), EC 1.4.3.19
   glyphosate + oxygen + H2O → (aminomethyl)phosphonate + glyoxylate + hydrogen peroxide  (system)
   Genes: g1293

glyphosate degradation I
1. glyphosate oxidoreductase (RXN-17950), EC 1.5.3.23
   2 glyphosate + oxygen → 2 (aminomethyl)phosphonate + 2 glyoxylate  (system)
   Genes: g2263

proline betaine degradation
1. L-proline betaine N-demethylase (R501-RXN)
   L-proline betaine + NADH-P-OR-NOP + oxygen + H+ → N-methyl-L-proline + formaldehyde + NAD(P)+ + H2O  (system)
   Genes: g2355 or g2356
   Evidence: PMID 22224443
2. N-methy-L-proline N-demethylase;N-methyl-L-proline N-demethylase (R502-RXN)
   N-methyl-L-proline + oxygen + H2O → formaldehyde + hydrogen peroxide + L-proline  (system)
   Genes: g2345
   Evidence: PMID 22224443

D-xylose degradation I
1. D-xylulokinase;xylulose kinase;D-xyulokinase;D-xylulose kinase (XYLULOKIN-RXN), EC 2.7.1.17
   ATP + D-xylulose → ADP + H+ + D-xylulose 5-phosphate  (system)
   Genes: g3007

D-arabitol degradation
1. D-xylulokinase;xylulose kinase;D-xyulokinase;D-xylulose kinase (XYLULOKIN-RXN), EC 2.7.1.17
   ATP + D-xylulose → ADP + H+ + D-xylulose 5-phosphate  (system)
   Genes: g3007

xanthine and xanthosine salvage
1. xanthine phosphoribosyltransferase (XANPRIBOSYLTRAN-RXN), EC 2.4.2.22
   5-phospho-alpha-D-ribose 1-diphosphate + xanthine → diphosphate + XMP  (system)
   Genes: g3669

benzoyl-CoA degradation III (anaerobic)
1. cyclohex-1-ene-1-carboxyl-CoA hydratase (R266-RXN)
   cyclohex-1-ene-1-carbonyl-CoA + H2O → 2-hydroxy-cyclohexane-1-carbonyl-CoA  (system)
   Genes: g2509

L-lysine degradation III
1. 5-aminovalerate aminotransferase;5-aminovalerate transaminase (VAGL-RXN), EC 2.6.1.48
   2-oxoglutarate + 5-aminopentanoate ⇌ glutarate semialdehyde + L-glutamate  (system)
   Genes: g0505 or g2668

allantoin degradation to ureidoglycolate II (ammonia producing)
1. (S)-ureidoglycine aminohydrolase (URUR-RXN), EC 3.5.3.26
   (S)-ureidoglycine + H2O → ammonium + (S)-ureidoglycolate  (system)
   Genes: g1090

allantoin degradation to glyoxylate II
1. (S)-ureidoglycine aminohydrolase (URUR-RXN), EC 3.5.3.26
   (S)-ureidoglycine + H2O → ammonium + (S)-ureidoglycolate  (system)
   Genes: g1090

heme b biosynthesis IV (Gram-positive bacteria)
1. uroporphyrinogen-III decarboxylase;uroporphyrinogen decarboxylase;uroporphyrinogen III decarboxylase (UROGENDECARBOX-RXN), EC 4.1.1.37
   4 H+ + uroporphyrinogen-III → 4 CO2 + coproporphyrinogen III  (system)
   Genes: g1741

allantoin degradation to glyoxylate III
1. ureidoglycolate urea-lyase;ureidoglycolate lyase (UREIDOGLYCOLATE-LYASE-RXN), EC 4.3.2.3
   (S)-ureidoglycolate → glyoxylate + urea  (system)
   Genes: g1089

allantoin degradation to glyoxylate I
1. ureidoglycolate urea-lyase;ureidoglycolate lyase (UREIDOGLYCOLATE-LYASE-RXN), EC 4.3.2.3
   (S)-ureidoglycolate → glyoxylate + urea  (system)
   Genes: g1089

urea degradation II
1. urease (UREASE-RXN), EC 3.5.1.5
   2 H+ + urea + H2O ⇌ 2 ammonium + CO2  (system)
   Genes: g1696 or g1697 or g1698

6-gingerol analog biosynthesis (engineered)
1. acyl-CoA synthetase;short chain fatty acid CoA ligase;octanoyl-CoA synthetase (R223-RXN), EC 6.2.1.3
   ATP + coenzyme A + octanoate → AMP + octanoyl-CoA + diphosphate  (system)
   Genes: g3299

octane oxidation
1. acyl-CoA synthetase;short chain fatty acid CoA ligase;octanoyl-CoA synthetase (R223-RXN), EC 6.2.1.3
   ATP + coenzyme A + octanoate → AMP + octanoyl-CoA + diphosphate  (system)
   Genes: g3299

pyrimidine nucleobases salvage I
1. uracil phosphoribosyltransferase (URACIL-PRIBOSYLTRANS-RXN), EC 2.4.2.9
   5-phospho-alpha-D-ribose 1-diphosphate + uracil → diphosphate + UMP  (system)
   Genes: g3671

butane degradation
1. 1-butanol dehydrogenase (cytochrome c) (RXN-17642), EC 1.1.2.9
   butan-1-ol + 2 Cytochromes-C-Oxidized → butan-1-al + 2 A-REDUCED-TORY-PROTEIN + 2 H+  (system)
   Genes: g2604

UDP-alpha-D-glucuronate biosynthesis (from UDP-glucose)
1. UDP-glucose 6-dehydrogenase;UDP-glucose dehydrogenase (UGD-RXN), EC 1.1.1.22
   UDP-alpha-D-glucose + 2 NAD+ + H2O → 2 NADH + 3 H+ + UDP-alpha-D-glucuronate  (system)
   Genes: g0546 or g3883

UDP-N-acetyl-alpha-D-mannosaminouronate biosynthesis
1. UDP-N-acetylglucosamine 2-epimerase;UDP-N-acetyl glucosamine 2-epimerase (UDPGLCNACEPIM-RXN), EC 5.1.3.14
   UDP-N-acetyl-alpha-D-glucosamine ⇌ UDP-N-acetyl-alpha-D-mannosamine  (system)
   Genes: g0561
2. UDP-N-acetyl-D-mannosamine dehydrogenase (UDPMANNACADEHYDROG-RXN), EC 1.1.1.336
   2 NAD+ + UDP-N-acetyl-alpha-D-mannosamine + H2O → 2 NADH + 3 H+ + UDP-N-acetyl-alpha-D-mannosaminuronate  (system)
   Genes: g0560

poly(3-O-beta-D-glucopyranosyl-N-acetylgalactosamine 1-phosphate) wall teichoic acid biosynthesis
1. UDP-N-acetylglucosamine 2-epimerase;UDP-N-acetyl glucosamine 2-epimerase (UDPGLCNACEPIM-RXN), EC 5.1.3.14
   UDP-N-acetyl-alpha-D-glucosamine ⇌ UDP-N-acetyl-alpha-D-mannosamine  (system)
   Genes: g0561

poly(ribitol phosphate) wall teichoic acid biosynthesis II (S. aureus)
1. UDP-N-acetylglucosamine 2-epimerase;UDP-N-acetyl glucosamine 2-epimerase (UDPGLCNACEPIM-RXN), EC 5.1.3.14
   UDP-N-acetyl-alpha-D-glucosamine ⇌ UDP-N-acetyl-alpha-D-mannosamine  (system)
   Genes: g0561

poly(glycerol phosphate) wall teichoic acid biosynthesis
1. UDP-N-acetylglucosamine 2-epimerase;UDP-N-acetyl glucosamine 2-epimerase (UDPGLCNACEPIM-RXN), EC 5.1.3.14
   UDP-N-acetyl-alpha-D-glucosamine ⇌ UDP-N-acetyl-alpha-D-mannosamine  (system)
   Genes: g0561

isoprene degradation
1. 1-hydroxy-2-glutathionyl-2-methyl-3-butene dehydrogenase (RXN-17593)
   2-(glutathion-S-yl)-2-methylbut-3-en-1-ol + NAD+ → 2-(glutathion-S-yl)-2-methylbut-3-enal + NADH + H+  (system)
   Genes: g2002
2. 2-glutathionyl-2-methyl-1-oxo-3-butene dehydrogenase (RXN-17594)
   2-(glutathion-S-yl)-2-methylbut-3-enal + NAD+ + H2O → 2-(glutathion-S-yl)-2-methylbut-3-enoate + NADH + 2 H+  (system)
   Genes: g2002

3-methylthiopropanoate biosynthesis
1. acireductone dioxygenase [nickel(II)-requiring];1,2-dihydroxy-5-(methylthio)pent-1-en-3-one:oxygen oxidoreductase (formate- and CO-forming) (R146-RXN), EC 1.13.11.53
   1,2-dihydroxy-5-(methylsulfanyl)pent-1-en-3-one + oxygen → carbon monoxide + 3-(methylsulfanyl)propanoate + formate + H+  (system)
   Genes: g1395

rosmarinic acid biosynthesis I
1. L-tyrosine transaminase;tyrosine aminotransferase;L-tyrosine:2-oxoglutarate aminotransferase (TYROSINE-AMINOTRANSFERASE-RXN), EC 2.6.1.27, 2.6.1.5, 2.6.1.57
   2-oxoglutarate + L-tyrosine ⇌ L-glutamate + 3-(4-hydroxyphenyl)pyruvate  (system)
   Genes: g3648

L-tyrosine degradation V (Stickland reaction)
1. L-tyrosine transaminase;tyrosine aminotransferase;L-tyrosine:2-oxoglutarate aminotransferase (TYROSINE-AMINOTRANSFERASE-RXN), EC 2.6.1.27, 2.6.1.5, 2.6.1.57
   2-oxoglutarate + L-tyrosine ⇌ L-glutamate + 3-(4-hydroxyphenyl)pyruvate  (system)
   Genes: g3648

4-hydroxybenzoate biosynthesis I (eukaryotes)
1. L-tyrosine transaminase;tyrosine aminotransferase;L-tyrosine:2-oxoglutarate aminotransferase (TYROSINE-AMINOTRANSFERASE-RXN), EC 2.6.1.27, 2.6.1.5, 2.6.1.57
   2-oxoglutarate + L-tyrosine ⇌ L-glutamate + 3-(4-hydroxyphenyl)pyruvate  (system)
   Genes: g3648